Stilbenoid, diarylheptanoid and gingerol biosynthesis in Rhodoferax ferrireducens (strain DSM 15236 / ATCC BAA-621 / T118)
Subsystem of Path2Models BMID000000141118, a genome-scale metabolic model of Rhodoferax ferrireducens (strain DSM 15236 / ATCC BAA-621 / T118). It holds 1 reaction and 2 genes.
The model assigns no subsystems; reactions are grouped by the KEGG pathway of their KEGG reaction, so a group may be only a fragment of its pathway. Arrows are two-way because the pipeline did not curate directions.

- piceatannol <=> trans-resveratrol in the intracellular. R04257 (EC 1.14.-.-), encoded by Rfer_0298 or Rfer_4141.